Retinol metabolism in Limosilactobacillus reuteri subsp. reuteri JCM 1112 = DSM 20016
Subsystem of Lactobacillus reuteri DSM 20016 (Tjmoutinho/Lactobacillus), a genome-scale metabolic model of Limosilactobacillus reuteri subsp. reuteri JCM 1112 = DSM 20016. It holds 4 reactions and 5 genes.
The model file names no subsystems; reactions are grouped by the subsystem or pathway that their identifiers have in BiGG, VMH, KEGG or MetaCyc, so a group may be only a fragment of its pathway.

- Palmitoyl-CoA + Retinol ⇌ CoA + Retinol palmitate in the cytosol. Palmitoyl-CoA:retinol O-acyltransferase (EC 2.3.1.76), encoded by 557436_._17_._peg_._824.
- Retinol + Acyl-CoA ⇌ CoA + H+ + Retinyl ester in the cytosol. Acyl-CoA:retinol O-acyltransferase (EC 2.3.1.76), encoded by 557436_._17_._peg_._824.
- NAD + Retinol ⇌ NADH + H+ + Retinal in the cytosol. Retinol:NAD+ oxidoreductase (EC 1.1.1.1, 1.1.1.105), encoded by 557436_._17_._peg_._127 or 557436_._17_._peg_._1348 or 557436_._17_._peg_._1625 or 557436_._17_._peg_._1890.
- Palmitoyl-CoA + 11-cis-Retinol ⇌ CoA + 11-cis-Retinyl palmitate in the cytosol. Palmitoyl-CoA:retinol O-acyltransferase (EC 2.3.1.76), encoded by 557436_._17_._peg_._824.